One subsystem of SRR9206330.asm1 (Gibbons-Lab/2021_microbiome_course_data), a genome-scale metabolic model of an organism or community that the file does not name: 4 reactions and 8 genes.
The model file names no subsystems; reactions are grouped by the subsystem or pathway that their identifiers have in BiGG, VMH, KEGG or MetaCyc, so a group may be only a fragment of its pathway.

- Fumarate + Menaquinol 6 => Menaquinone 6 + Succinate in the cytosol. FRD5 (EC 1.3.99.1), no gene assigned.
- 2-Oxoglutarate + Coenzyme A + Oxidized ferredoxin => H+ + CO2 + Reduced ferredoxin + Succinyl-CoA in the cytosol. 2-oxoglutarate synthase (rev) (EC 1.2.7.3), encoded by k141_132_6 and k141_132_7.
- ATP + Bicarbonate + Pyruvate => ADP + H+ + Oxaloacetate + Phosphate in the cytosol. Pyruvate carboxylase (EC 6.4.1.1), encoded by k141_146_17 or k141_297_69 or k141_56_150.
- Dihydrolipoamide + Nicotinamide adenine dinucleotide => H+ + Lipoamide + Nicotinamide adenine dinucleotide - reduced in the cytosol. Pyruvate dehydrogenase (dihydrolipoamide dehydrogenase) reversible (EC 1.8.1.4), encoded by k141_12_81 or k141_229_6 or k141_94_10.

Genes: k141_132_6, k141_132_7, k141_146_17, k141_297_69, k141_56_150, k141_12_81, k141_229_6, k141_94_10

Subsystem: TCA cycle